metaCycRxns (SysBioChalmers/RAVEN): cytokinins degradation
Organism: an organism or community that the file does not name
5 reactions.

1. RXN-4681
   trans-Zeatin riboside + FAD + H+ + H2O => Adenosine + (2E)-4-hydroxy-3-methylbut-2-enal + FADH2

2. RXN-4662
   cis-Zeatin + FAD + H+ + H2O => Adenine + 3-methyl-4-cis-hydroxy-2-butenal + FADH2

3. RXN-4661
   Zeatin + FAD + H+ + H2O => Adenine + (2E)-4-hydroxy-3-methylbut-2-enal + FADH2

4. RXN-4641
   Isopentenyl adenosine + FAD + H+ + H2O => Adenosine + FADH2 + 3-Methylbut-2-enal

5. RXN-4621
   N6-Dimethylallyladenine + FAD + H+ + H2O => Adenine + FADH2 + 3-Methylbut-2-enal